Thiamine metabolism in Pseudomonas aeruginosa 9BR
Subsystem of AGORA2 Pseudomonas aeruginosa 9BR, a genome-scale metabolic model of Pseudomonas aeruginosa 9BR, version 2.01. It holds 13 reactions and 20 genes.
Reactions are grouped by the subsystem they have in other AGORA2 strains.

reaction | equation | compartment | EC | gene rule | PMID
4-amino-5-hydroxymethyl-2-methylpyrimidine synthetase | 5-amino-1-(5-phospho-D-ribosyl)imidazole + H2O → 4-Amino-5-hydroxymethyl-2-methylpyrimidine + glycolaldehyde + 0.5 O2 + phosphate | cytoplasm | - | GW5_RS0128905 | -
hydroxymethylpyrimidine kinase (ATP) | 4-Amino-5-hydroxymethyl-2-methylpyrimidine + ATP → 4-Amino-2-methyl-5-phosphomethylpyrimidine + ADP + H+ | cytoplasm | 2.7.1.49 | GW5_RS0122835 | -
phosphomethylpyrimidine kinase | 4-Amino-2-methyl-5-phosphomethylpyrimidine + ATP → 2-Methyl-4-amino-5-hydroxymethylpyrimidine diphosphate + ADP | cytoplasm | 2.7.4.7 | 1051005.3.4541_18.peg | -
thiamine-phosphate diphosphorylase | 2-Methyl-4-amino-5-hydroxymethylpyrimidine diphosphate + 4-Methyl-5-(2-phosphoethyl)-thiazole + H+ → Diphosphate + Thiamin monophosphate | cytoplasm | 2.5.1.3 | GW5_RS0122840 | -
thiamine-phosphate kinase | ATP + Thiamin monophosphate → ADP + Thiamine diphosphate | cytoplasm | 2.7.4.16 | GW5_RS0123475 or WP_003454180.1 | -
Thiamine-phosphate diphosphorylase | 2-Methyl-4-amino-5-hydroxymethylpyrimidine diphosphate + 4-Methyl-5-[2-(phosphonooxy)ethyl]-1,3-thiazole-2-carboxylate + 2 H+ ⇌ CO2 + Diphosphate + Thiamin monophosphate | cytoplasm | - | 1051005.3.4542_5.peg | -
4-amino-2-methyl-5-phosphomethylpyrimidine synthetase | 5-amino-1-(5-phospho-D-ribosyl)imidazole + H2O + NAD+ → 4-Amino-2-methyl-5-phosphomethylpyrimidine + 2 Formate + 3 H+ + NADH | cytoplasm | - | - | -
4-amino-2-methyl-5-phosphomethylpyrimidine synthetase | 5-amino-1-(5-phospho-D-ribosyl)imidazole + S-Adenosyl-L-methionine → 4-Amino-2-methyl-5-phosphomethylpyrimidine + carbon monoxide + 5-Deoxyadenosine + Formate + 2 H+ + L-methionine | cytoplasm | - | 1051005.3.5736_16.peg | -
Glycine oxidase | Glycine + O2 → Hydrogen peroxide + Iminoglycine | cytoplasm | 1.4.3.19 | 1051005.3.5288.peg | -
Thiazole synthase | 1-deoxy-D-xylulose 5-phosphate + Iminoglycine + Thiocarboxy-[ThiS protein] ⇌ 2-[(2R,5Z)-2-Carboxy-4-methylthiazol-5(2H)-ylidene]ethyl phosphate + 2 H2O + H+ + [ThiS protein] | cytoplasm | - | 1051005.3.398.peg | -
Glycine oxidase | Glycine + H2O + O2 → glyoxylate + Hydrogen peroxide + Ammonium | cytoplasm | 1.4.3.19, 1.4.3.3 | GW5_RS0126645 or WP_003119424.1 | -
tRNA uracil 4-sulfurtransferase | Adenylyl-[ThiS protein] + S-sulfanylcysteine-[IscS protein] + NADPH ⇌ AMP + HS-[IscS protein] + NADP+ + Thiocarboxy-[ThiS protein] | cytoplasm | - | 1051005.3.5890_15.peg | -
thiazole phosphate synthesis | ATP + L-cysteine + 1-deoxy-D-xylulose 5-phosphate + L-tyrosine → 4-Hydroxy-benzyl alcohol + 4-Methyl-5-(2-phosphoethyl)-thiazole + L-alanine + AMP + CO2 + H2O + H+ + Diphosphate | cytoplasm | - | unknown genes and (GW5_RS0104460 or WP_019726594.1 or GW5_RS0117430 or GW5_RS0111245) and unknown gene and (WP_003084514.1 or GW5_RS0101960) and GW5_RS0101965 | -